AGORA2 Aerococcus viridans ATCC 11563, a genome-scale metabolic model of Aerococcus viridans ATCC 11563: subsystems with one or two reactions

- 4-nitrophenyl phosphate(2-) + H2O -> H+ + phosphate + 4-Hydroxynitrobenzene, p-Nitrophenol in the cytosol. 4-Nitrophenyl phosphate phosphohydrolase (EC 3.1.3.1, 3.1.3.2, 3.1.3.41), encoded by g.2789.peg.675.
Subsystem: Aminobenzoate degradation

- 2-Demethylmenaquinone 8 + S-Adenosyl-L-methionine <-> S-Adenosyl-L-homocysteine + H+ + Menaquinone 8 in the cytosol. S-adenosylmethione:2-demthylmenaquinone methyltransferase (menaquinone 8), no gene assigned.
Subsystem: Ubiquinone and other terpenoid-quinone biosynthesis

- Holocarboxylase (biotin covalent bound to Lys residue of apoC) + ATP + Bicarbonate -> ADP + Carboxybiotin-carboxyl-carrier protein + H+ + phosphate in the cytosol. biotin-carboxyl-carrier-protein:carbon-dioxide ligase (ADP-forming), encoded by (g.2789.peg.218 or g.2789.peg.573) and g.2789.peg.545 and g.2789.peg.113 and unknown gene.
- Biocytin + H2O -> Biotin + L-lysine in the cytosol. Biotinidase (Biotin) (EC 3.5.1.12), encoded by g.2789.peg.445 or g.2789.peg.1492.
Subsystem: Biotin metabolism

- dTTP + D-Glucose 1-phosphate + H+ -> dTDP-glucose(2-) + Diphosphate in the cytosol. Glucose-1-Phosphate Thymidylyltransferase (EC 2.7.7.24), encoded by g.2789.peg.1347.
- dTDP-glucose(2-) -> dTDP-4-dehydro-6-deoxy-alpha-D-glucose(2-) + H2O in the cytosol. DTDPglucose 4, 6-Dehydratase (EC 4.2.1.46), encoded by g.2789.peg.1601.
Subsystem: Nucleotide sugar metabolism

- D-Galactarate -> 5-Dehydro-4-deoxy-D-glucarate + H2O in the cytosol. galactarate dehydratase (EC 4.2.1.42), encoded by g.2789.peg.1601.
Subsystem: Ascorbate and aldarate metabolism

- ATP + L-glutamate + tRNA (Glu) -> AMP + L-Glutamyl-tRNA(Glu) + Diphosphate in the cytosol. Glutamyl-tRNA synthetase (EC 6.1.1.17), encoded by g.2789.peg.99.
Subsystem: tRNA Charging

- GTP + H2O -> 7,8-dihydroneopterin 3-triphosphate(4-) + Formate + H+ in the cytosol. GTP Cyclohydrolase I (EC 3.5.4.16), encoded by 655812.3.555_1.peg.
Subsystem: Tetrahydrobiopterin metabolism

- CO2 + H2O <-> H+ + Bicarbonate in the cytosol. Carboxylic Acid Dissociation (EC 4.2.1.1), encoded by g.2789.peg.55.
- Hydrogen peroxide + methanol -> formaldehyde + 2 H2O in the cytosol. Peroxidase (Multiple Substrates) (EC 1.11.1.21, 1.11.1.6, 1.11.1.7), encoded by g.2789.peg.806.
Subsystem: Miscellaneous

- CTP + 3-Deoxy-D-manno-2-octulosonate -> CMP-3-deoxy-D-manno-octulosonate + Diphosphate in the cytosol. 3-deoxy-manno-octulosonate cytidylyltransferase (EC 2.7.7.38), encoded by g.2789.peg.907.
- dTDP-4-dehydro-6-deoxy-L-mannose(2-) + H+ + NADPH <-> dTDP-L-rhamnose + NADP+ in the cytosol. dTDP-4-dehydrorhamnose reductase, reversible (EC 1.1.1.133), encoded by g.2789.peg.1379 or g.2789.peg.1379.
Subsystem: Lipopolysaccharide biosynthesis

- H+ + Oxaloacetate -> CO2 + Pyruvate in the cytosol. Oxaloacetate Decarboxylase (EC 1.1.1.38, 1.1.1.40, 4.1.1.-, 4.1.1.3), encoded by g.2789.peg.394.
- ATP + D-glycerate -> 3-Phospho-D-glycerate + ADP + H+ in the cytosol. ATP:(R)-Glycerate 3-Phosphotransferase Ec:2.7.1.31, encoded by g.2789.peg.722.
Subsystem: Unassigned

- H2O + Diphosphate -> H+ + 2 phosphate in the cytosol. Inorganic Diphosphatase (EC 3.6.1.1), encoded by g.2789.peg.1442.
Subsystem: Oxidative phosphorylation

- H2O + Raffinose -> D-Fructose + Melibiose in the cytosol. raffinose hydrolyzing enzyme (EC 3.2.1.26), encoded by g.2789.peg.681.
Subsystem: Plant polysaccharide degradation

- NAD+ + All-trans-Retinol <-> H+ + NADH + All-trans-Retinal in the cytosol. Retinol Dehydrogenase (All-Trans) (EC 1.1.1.1, 1.1.1.105), encoded by g.2789.peg.1252 or g.2789.peg.129.
Subsystem: Vitamin A metabolism

- ATP + Lipoate <-> lipoyl-AMP(1-) + Diphosphate in the cytosol. RE1944 (EC 2.3.1.65), encoded by g.2789.peg.1042 or g.2789.peg.721 or g.2789.peg.1433.
Subsystem: Lipoate metabolism

- H2O + Peptide-L-methionine + Oxidized thioredoxin <-> Peptide-L-methionine (R)-S-oxide + Reduced thioredoxin in the cytosol. Peptide-methionine thioredoxin-disulfide S-oxidoreductase, encoded by g.2789.peg.480.
Subsystem: Others

- H+ + NADPH + Oxidized thioredoxin <-> NADP+ + Reduced thioredoxin in the cytosol. Thioredoxin reductase (EC 1.8.1.9), encoded by g.2789.peg.258 or g.2789.peg.952.
- 2 Reduced glutathione + thiosulfate(2-) <-> Oxidized glutathione + Hydrogen sulfide + Sulfite in the cytosol. Thiosulfate thiol sulfurtransferase, encoded by g.2789.peg.850 or g.2789.peg.1057.
Subsystem: Sulfur metabolism

- Hydroxymethylbilane -> H2O + Uroporphyrinogen III in the cytosol. Uroporphyrinogen-Iii Synthase (EC 4.2.1.75), encoded by g.2789.peg.1557.
Subsystem: Heme synthesis

- N-[(R)-pantothenoyl]-L-cysteinate + ATP <-> N-((R)-4-Phosphopantothenoyl)-L-cysteine + ADP + H+ in the cytosol. ATP:Pantothenate 4-Phosphotransferase (EC 2.7.1.33), encoded by g.2789.peg.1701.
Subsystem: CoA catabolism

- NAD+ + 5beta-cholestane-3alpha,7alpha,26-triol <-> H+ + NADH + 3alpha,7alpha-dihydroxy-5beta-cholestan-26-al in the cytosol. Alcohol Dehydrogenase Bile Acid Biosynthesis, encoded by g.2789.peg.129 or g.2789.peg.1252.
Subsystem: Bile acid synthesis